Vitamin B6 metabolism in Campylobacter coli LMG 9853
Subsystem of AGORA2 Campylobacter coli LMG 9853, a genome-scale metabolic model of Campylobacter coli LMG 9853, version 2.01. It holds 13 reactions and 12 genes.

1. Erythrose 4-phosphate dehydrogenase (E4PD), EC 1.2.1.72
   D-Erythrose 4-phosphate + H2O + NAD+ <-> 4-Phospho-D-erythronate + 2 H+ + NADH  (cytosol)
   Genes: 887307.3.815.peg

2. Erythronate 4-phosphate (4per) dehydrogenase (PERD), EC 1.1.1.290
   4-Phospho-D-erythronate + NAD+ <-> H+ + NADH + 2-Oxo-3-hydroxy-4-phosphobutanoate  (cytosol)
   Genes: 887307.3.1406_4.peg

3. O-Phospho-4-hydroxy-L-threonine:2-oxoglutarate aminotransferase (OHPBAT), EC 2.6.1.52
   L-glutamate + 2-Oxo-3-hydroxy-4-phosphobutanoate <-> 2-Oxoglutarate + O-Phospho-4-hydroxy-L-threonine  (cytosol)
   Genes: 887307.3.342.peg

4. 4-Hydroxy-L-threonine synthase (4HTHRS), EC 4.2.3.1
   H2O + O-Phospho-4-hydroxy-L-threonine -> 4-Hydroxy-L-threonine + phosphate  (cytosol)
   Genes: thrC or CCO81_RS00300

5. NAD-dependent threonine 4-phosphate dehydrogenase (PHTHRDH), EC 1.1.1.262
   NAD+ + O-Phospho-4-hydroxy-L-threonine <-> 2-Amino-3-oxo-4-phosphonooxybutyrate + H+ + NADH  (cytosol)
   Genes: 887307.3.1455_6.peg

6. 4-hydroxythreonine-4-phosphate dehydrogenase (AMOPBHL), EC 1.1.1.262
   2-Amino-3-oxo-4-phosphonooxybutyrate + H+ -> 3-Amino-2-oxopropyl phosphate + CO2  (cytosol)
   Genes: CCO81_RS01390 or WP_002826952.1

7. pyridoxine 5-phosphate synthase (PDX5PSYN), EC 2.6.99.2
   3-Amino-2-oxopropyl phosphate + 1-deoxy-D-xylulose 5-phosphate -> 2 H2O + H+ + Pyridoxine 5-phosphate + phosphate  (cytosol)
   Genes: 887307.3.1454.peg

8. pyridoxine 5-phosphate oxidase (anaerboic (PDX5PO2), EC 1.4.3.5
   NAD+ + Pyridoxine 5-phosphate -> H+ + NADH + Pyridoxal 5-phosphate  (cytosol)

9. 4-(phosphonooxy)threonine:NAD oxidoreductase (POTOR)
   NAD+ + O-Phospho-4-hydroxy-L-threonine <-> 3-Amino-2-oxopropyl phosphate + CO2 + NADH  (cytosol)
   Genes: WP_002826952.1 or CCO81_RS01390

10. Pyridoxamine Kinase (PYDAMK), EC 2.7.1.35
   ATP + Pyridoxamine -> ADP + H+ + Pyridoxamine 5-phosphate  (cytosol)
   Genes: thrB or CCO81_RS04420

11. Pyridoxamine 5-Phosphate Oxidase (PYAM5POr), EC 1.4.3.5
   H2O + O2 + Pyridoxamine 5-phosphate -> Hydrogen peroxide + Ammonium + Pyridoxal 5-phosphate  (cytosol)
   Genes: FOC43_RS05270

12. Pyridoxal Kinase (PYDXK), EC 2.7.1.35
   ATP + Pyridoxal -> ADP + H+ + Pyridoxal 5-phosphate  (cytosol)
   Genes: CCO81_RS04420 or thrB

13. Pyridoxine Kinase (PYDXNK), EC 2.7.1.35
   ATP + Pyridoxine -> ADP + H+ + Pyridoxine 5-phosphate  (cytosol)
   Genes: thrB or CCO81_RS04420